One subsystem of SRR22360830_bin.16 (ParkinsonLab/Chicken_microbiome), a genome-scale metabolic model of an organism or community that the file does not name: 30 reactions and 1 gene.

reaction | equation | compartment | EC | gene rule | PMID
Galactosylglycerol galactohydrolase | H2O + Galactosylglycerol → Glycerol + Galactose | cytosol | 3.2.1.22 | k141_46694_6618_4495 | -
3-O-alpha-D-Galactosyl-1D-myo-inositol galactohydrolase | H2O + Galactinol → Galactose + L-Inositol | cytosol | 3.2.1.22 | k141_46694_6618_4495 | -
Epimelibiose galactohydrolase | H2O + Epimelibiose → Galactose + D-Mannose | cytosol | 3.2.1.22 | k141_46694_6618_4495 | -
Melibiitol galactohydrolase | H2O + Melibiitol → Galactose + Sorbitol | cytosol | 3.2.1.22 | k141_46694_6618_4495 | -
a-galactosidase (stachyose) | H2O + Stachyose → Galactose + Melitose | cytosol | 3.2.1.22 | k141_46694_6618_4495 | -
Raffinose galactohydrolase | H2O + Melitose → Sucrose + Galactose | cytosol | 3.2.1.22 | k141_46694_6618_4495 | -
Raffinose galactohydrolase | H2O + Melitose → Sucrose + beta D-Galactose | cytosol | 3.2.1.22 | k141_46694_6618_4495 | -
Raffinose galactohydrolase | H2O + Melitose → Sucrose + alpha-D-Galactose | cytosol | 3.2.1.22 | k141_46694_6618_4495 | -
alpha-galactosidase, putative / melibiase, putative / alpha-D-galactoside galactohydrolase, putative | H2O + Digalactosylceramide ⇌ Galactose + Cerebroside | cytosol | 3.2.1.22 | k141_46694_6618_4495 | -
alpha-galactosidase, putative / melibiase, putative / alpha-D-galactoside galactohydrolase, putative | H2O + DGDG ⇌ Galactose + MGDG | cytosol | 3.2.1.22 | k141_46694_6618_4495 | -
rxn03838 | H2O + Manninotriose → Melibiose + Galactose | cytosol | 3.2.1.22 | k141_46694_6618_4495 | -
melibiose galactohydrolase | H2O + Melibiose → D-Glucose + Galactose | cytosol | 3.2.1.22 | k141_46694_6618_4495 | -
alpha-D-galactosidase | H2O + Melibiose → beta-D-Glucose + alpha-D-Galactose | cytosol | 3.2.1.22 | k141_46694_6618_4495 | -
melibiose galactohydrolase | H2O + Melibiose → ALPHA-D-GLUCOSE + alpha-D-Galactose | cytosol | 3.2.1.22 | k141_46694_6618_4495 | -
Digalactosylceramide galactohydrolase | H2O + Digalactosylceramide → Galactose + Cerebroside | cytosol | 3.2.1.22 | k141_46694_6618_4495 | -
Digalactosyl-diacylglycerol galactohydrolase | H2O + DGDG → Galactose + MGDG | cytosol | 3.2.1.22 | k141_46694_6618_4495 | -
Galactosylglycerol galactohydrolase | H2O + Galactosylglycerol → Glycerol + beta D-Galactose | cytosol | 3.2.1.22 | k141_46694_6618_4495 | -
Galactosylglycerol galactohydrolase | H2O + Galactosylglycerol → Glycerol + alpha-D-Galactose | cytosol | 3.2.1.22 | k141_46694_6618_4495 | -
1-alpha-D-Galactosyl-myo-inositol galactohydrolase | H2O + Galactinol → L-Inositol + beta D-Galactose | cytosol | 3.2.1.22 | k141_46694_6618_4495 | -
1-alpha-D-Galactosyl-myo-inositol galactohydrolase | H2O + Galactinol → L-Inositol + alpha-D-Galactose | cytosol | 3.2.1.22 | k141_46694_6618_4495 | -
Epimelibiose galactohydrolase | H2O + Epimelibiose → alpha-D-Galactose + ALPHA-D-MANNOSE | cytosol | 3.2.1.22 | k141_46694_6618_4495 | -
Melibiitol galactohydrolase | H2O + Melibiitol → Sorbitol + beta D-Galactose | cytosol | 3.2.1.22 | k141_46694_6618_4495 | -
Melibiitol galactohydrolase | H2O + Melibiitol → Sorbitol + alpha-D-Galactose | cytosol | 3.2.1.22 | k141_46694_6618_4495 | -
R03634 | H2O + Stachyose → Melitose + beta D-Galactose | cytosol | 3.2.1.22 | k141_46694_6618_4495 | -
R03634 | H2O + Stachyose → Melitose + alpha-D-Galactose | cytosol | 3.2.1.22 | k141_46694_6618_4495 | -
Digalactosylceramide galactohydrolase | H2O + Digalactosylceramide → Cerebroside + beta D-Galactose | cytosol | 3.2.1.22 | k141_46694_6618_4495 | -
Digalactosylceramide galactohydrolase | H2O + Digalactosylceramide → Cerebroside + alpha-D-Galactose | cytosol | 3.2.1.22 | k141_46694_6618_4495 | -
Digalactosyl-diacylglycerol galactohydrolase | H2O + 2,3-Di-O-acyl-1-O-(6-O-alpha-D-galactosyl-beta-D-galactosyl)-D- glycerol → MGDG + beta D-Galactose | cytosol | 3.2.1.22 | k141_46694_6618_4495 | -
Digalactosyl-diacylglycerol galactohydrolase | H2O + 2,3-Di-O-acyl-1-O-(6-O-alpha-D-galactosyl-beta-D-galactosyl)-D- glycerol → MGDG + alpha-D-Galactose | cytosol | 3.2.1.22 | k141_46694_6618_4495 | -
R05549 | H2O + Manninotriose → Melibiose + alpha-D-Galactose | cytosol | 3.2.1.22 | k141_46694_6618_4495 | -

Subsystem: melibiose degradation